O-glycan degradation in Salmonella enterica subsp enterica serovar Enteritidis str SE10
Subsystem of AGORA2 Salmonella enterica subsp enterica serovar Enteritidis str SE10, a genome-scale metabolic model of Salmonella enterica subsp enterica serovar Enteritidis str SE10, version 2.01. It holds 5 reactions and 4 genes.

1. GD1b synthase
   CMP-N-acetyl-beta-neuraminate(2-) + ganglioside GM1 ⇌ CMP + GD1b + H+  (cytosol)
   Genes: WP_000348077.1 or SEE10_RS38115

2. GD2 synthase
   N-Acetyl-D-galactosaminyl-1,4-beta-N-acetylneuraminyl-2,3-alpha-D- galactosyl-1,4-beta-D-glucosylceramide + CMP-N-acetyl-beta-neuraminate(2-) ⇌ CMP + GD2 + H+  (cytosol)
   Genes: SEE10_RS38115 or WP_000348077.1

3. GQ1 synthase
   CMP-N-acetyl-beta-neuraminate(2-) + GT1a ⇌ CMP + GQ1 + H+  (cytosol)
   Genes: WP_000348077.1 or SEE10_RS38115

4. GT1b synthase
   CMP-N-acetyl-beta-neuraminate(2-) + N-acetylneuraminosyl-D-galactosyl-N-acetyl-D-galactosaminyl-(N-acetylneuraminosyl)-D-galactosyl-D-glucosylceramide dianion ⇌ CMP + GT1b + H+  (cytosol)
   Genes: WP_000348077.1 or SEE10_RS38115

5. Sialidase, Cytosol (Neu2)
   GT1b + H2O → N-acetylneuraminate + GD1b  (cytosol)
   Genes: WP_000871548.1 or SEE10_RS43100
   MetaNetX MNXR85310